A KEGG organism pathway
Organism: Enterobacter sp. E20 (Prokaryotes > Bacteria > Enterobacteria > Enterobacter)
Projected from a reference pathway through KEGG orthologs, so not all of it need apply to this organism.
Only part of this genome's gene assignments is listed here.

Genes:
- ligB (NI40_000425): DNA ligase (NAD+) [K01972; EC 6.5.1.2]
- ligA (NI40_016045): DNA ligase (NAD+) [K01972; EC 6.5.1.2]
- NI40_001425: replicative DNA helicase [K02314; EC 5.6.2.3]
- dnaG (NI40_019075): DNA primase [K02316; EC 2.7.7.101]
- dnaE (NI40_003940): DNA polymerase III subunit alpha [K02337; EC 2.7.7.7]
- holA (NI40_005765): DNA polymerase III subunit delta [K02340; EC 2.7.7.7]
- NI40_003025: DNA polymerase III subunit psi [K02344; EC 2.7.7.7]
- NI40_013575: DNA polymerase III subunit theta [K02345; EC 2.7.7.7]
- rnhB (NI40_003935): ribonuclease HII [K03470; EC 3.1.26.4]

The pathway described above: DNA replication - Enterobacter sp. E20
KEGG pathway enx03030
Class: Genetic Information Processing > Replication and repair
